One subsystem of SRR9206141.asm1 (Gibbons-Lab/2021_microbiome_course_data), a genome-scale metabolic model of an organism or community that the file does not name: 5 reactions and 4 genes.
The model file names no subsystems; reactions are grouped by the subsystem or pathway that their identifiers have in BiGG, VMH, KEGG or MetaCyc, so a group may be only a fragment of its pathway.

- H2O + Xylan (4 backbone units, 1 glcur side chain) <-> D-Glucuronate + Xylotetraose in the cytosol. Alpha-glucuronidase, de-branching xylan, encoded by k141_65_148.
- 3 H2O + Xylotetraose <-> 4 D-Xylose in the cytosol. Exo-xylosidase, encoded by k141_32_33 or k141_54_147.
- 2 H2O + Xylotriose <-> 3 D-Xylose in the cytosol. Exo-xylosidase, encoded by k141_32_33 or k141_54_147.
- H2O + Xylobiose <-> 2 D-Xylose in the cytosol. Exo-xylosidase, encoded by k141_32_33 or k141_54_147.
- H2O + Xylan (8 backbone units, 2 glcur side chain) -> 2 Xylan (4 backbone units, 1 glcur side chain) in the extracellular space. Xylanase (endo-acting) (extracellular), encoded by k141_65_150.

Genes: k141_65_148, k141_32_33, k141_54_147, k141_65_150

Subsystem: Xylan Metabolism